Pathway: Vancomycin resistance - Mycobacterium tuberculosis RGTB327
KEGG pathway mtg01502
Organism: Mycobacterium tuberculosis RGTB327 (Prokaryotes > Bacteria > Actinomycetota > Mycobacterium)
Projected from a reference pathway through KEGG orthologs, so not all of it need apply to this organism.
Class: Human Diseases > Drug resistance: antimicrobial

## Genes
MRGA327_05285: hypothetical protein [K08641; EC 3.4.13.22]
ddl (MRGA327_18335): D-alanyl-alanine synthetase A [K01921; EC 6.3.2.4]
alr (MRGA327_21115): alanine racemase [K01775; EC 5.1.1.1]
mraY (MRGA327_13305): phospho-N-acetylmuramoyl-pentapeptide-transferase [K01000; EC 2.7.8.13]
